Path2Models BMID000000140826: Biosynthesis of type II polyketide products
Organism: Halothiobacillus neapolitanus (strain ATCC 23641 / c2)
1 reaction and 1 gene.
The model assigns no subsystems; reactions are grouped by the KEGG pathway of their KEGG reaction, so a group may be only a fragment of its pathway. Arrows are two-way because the pipeline did not curate directions.

1. FMNH2:NAD+ oxidoreductase (MNXR55427_i), EC 1.5.1.-, 1.5.1.29, 1.5.1.39, 1.5.1.41, 1.5.1.42
   2 H(+) + NADH(2-) + flavin mononucleotide <-> FMNH2 + NAD(+)  (intracellular)
   Genes: MetaCyc_GIVV_1767_MONOMER